Citric acid cycle in Corynebacterium tuberculostearicum SK141
Subsystem of AGORA 1.03 Corynebacterium tuberculostearicum SK141, a genome-scale metabolic model of Corynebacterium tuberculostearicum SK141. It holds 19 reactions and 15 genes.

- FADH2 + Ubiquinone-8 <-> FAD + Ubiquinol-8 in the cytosol. succinate dehyrdogenase, encoded by g.2253.peg.1914 and g.2253.peg.1755.
- Citrate <-> Isocitrate in the cytosol. Aconitase (EC 4.2.1.3), encoded by 553206.4.peg.1279.
- cis-Aconitate + H2O <-> Isocitrate in the cytosol. aconitase (half-reaction B, Isocitrate hydro-lyase) (EC 4.2.1.3), encoded by g.2253.peg.612 and g.2253.peg.612.
- Isocitrate + NADP+ -> 2-Oxoglutarate + CO2 + NADPH in the cytosol. Isocitrate Dehydrogenase (NADP), encoded by 553206.4.peg.249.
- Citrate <-> cis-Aconitate + H2O in the cytosol. aconitase (half-reaction A, Citrate hydro-lyase) (EC 4.2.1.3), encoded by g.2253.peg.612 and g.2253.peg.612.
- Acetyl-CoA + H2O + Oxaloacetate -> Citrate + CoA + H+ in the cytosol. citrate synthase (EC 2.3.3.1, 2.3.3.16, 2.3.3.3), no gene assigned.
- Citrate + CoA + H+ <-> Acetyl-CoA + H2O + Oxaloacetate in the cytosol. Oxaloacetate synthase, reversible, encoded by 553206.4.peg.1260.
- (S)-malate(2-) + NAD+ <-> H+ + NADH + Oxaloacetate in the cytosol. Malate Dehydrogenase (EC 1.1.1.299, 1.1.1.37), encoded by 553206.4.peg.1767.
- ITP(3-) + Oxaloacetate -> CO2 + IDP(3-) + Phosphoenolpyruvate in the cytosol. ITP oxaloacetate carboxy lyase adding ITP phosphoenolpyruvate forming, irreversible, encoded by g.2253.peg.563.
- Fumarate + Menaquinol 8 -> Menaquinone 8 + Succinate in the cytosol. fumarate reductase, encoded by 553206.4.peg.530 and 553206.4.peg.531 and 553206.4.peg.532 and 553206.4.peg.533.
- (S)-malate(2-) + Menaquinone 8 -> Menaquinol 8 + Oxaloacetate in the cytosol. Malate dehydrogenase (menaquinone 8 as acceptor), encoded by 553206.4.peg.1502.
- Menaquinone 8 + Succinate -> Fumarate + Menaquinol 8 in the cytosol. succinate dehydrogenase (irreversible) (menaquinone8), encoded by 553206.4.peg.530 and 553206.4.peg.531 and 553206.4.peg.532.
- 2-Demethylmenaquinol 8 + Fumarate -> 2-Demethylmenaquinone 8 + Succinate in the cytosol. fumarate reductase (EC 1.3.99.1), encoded by 553206.4.peg.530 and 553206.4.peg.531 and 553206.4.peg.532 and 553206.4.peg.533.
- FAD + Succinate <-> FADH2 + Fumarate in the cytosol. succinate dehydrogenase (EC 1.3.5.1), encoded by g.2253.peg.1755 and g.2253.peg.1914 and unknown gene.
- Fumarate + Ubiquinol-8 -> Ubiquinone-8 + Succinate in the cytosol. fumarate reductase, no gene assigned.
- Ubiquinone-8 + Succinate -> Fumarate + Ubiquinol-8 in the cytosol. succinate dehydrogenase (irreversible), encoded by 553206.4.peg.530 and 553206.4.peg.531 and 553206.4.peg.532.
- Fumarate + H2O <-> (S)-malate(2-) in the cytosol. Fumarase (EC 4.2.1.2), encoded by 553206.4.peg.708.
- FAD + (S)-malate(2-) -> FADH2 + Oxaloacetate in the cytosol. (S)-Malate:FAD oxidoreductase, irreversible, encoded by g.2253.peg.457.
- (S)-malate(2-) + Ubiquinone-8 -> Oxaloacetate + Ubiquinol-8 in the cytosol. Malate dehydrogenase (ubiquinone 8 as acceptor), encoded by 553206.4.peg.1502.